Helicobacter_pylori_26695_SEED_model (yw595/SEED): Ubiquinone Biosynthesis
Organism: Helicobacter pylori 26695
3 reactions and 4 genes.

1. rxn03397, EC 2.1.1.-
   S-Adenosyl-L-methionine + 2-Octaprenyl-6-methoxy-1,4-benzoquinone -> S-Adenosyl-homocysteine + H+ + 2-Octaprenyl-3-methyl-6-methoxy-1,4-benzoquinone  (cytosol)
   Genes: peg.1470

2. Hydroxybenzoate octaprenyltransferase (rxn03893), EC 2.5.1.-
   4-Hydroxybenzoate + Farnesylfarnesylgeraniol -> PPi + 3-Octaprenyl-4-hydroxybenzoate  (cytosol)
   Genes: peg.1348

3. Octaprenyl-hydroxybenzoate decarboxylase (rxn03393), EC 4.1.1.-
   H+ + 3-Octaprenyl-4-hydroxybenzoate -> CO2 + 2-Octaprenylphenol  (cytosol)
   Genes: (peg.1463) or (peg.392)

Genes: peg.1470, peg.1463, peg.392, peg.1348